Path2Models BMID000000142525: Benzoxazinoid biosynthesis
Organism: Listeria monocytogenes ATCC 19117
1 reaction and 1 gene.
The model assigns no subsystems; reactions are grouped by the KEGG pathway of their KEGG reaction, so a group may be only a fragment of its pathway. Arrows are two-way because the pipeline did not curate directions.

1. (1S,2R)-1-C-(indol-3-yl)glycerol 3-phosphate D-glyceraldehyde-3-phosphate-lyase (MNXR5141_i), EC 4.1.2.8, 4.2.1.20
   indole + D-glyceraldehyde 3-phosphate <=> (1S,2R)-1-C-(indol-3-yl)glycerol 3-phosphate(2-)  (intracellular)
   Genes: LMOATCC19117_1639
   KEGG R02340